iHsaEC21_clean (MSBIDynamics/HMPV-Host-VBOF): ABH and Lewis epitopes biosynthesis from type 1 precursor disaccharide
Organism: an organism or community that the file does not name
7 reactions and 4 genes.
The model file names no subsystems; reactions are grouped by the subsystem or pathway that their identifiers have in BiGG, VMH, KEGG or MetaCyc, so a group may be only a fragment of its pathway.

reaction | equation | compartment | EC | gene rule | PMID
RXN_45_18259: RXN-18259 | an N-acetyl-beta-D-glucosaminyl-R + UDPgalactose ⇌ a type 1 histo-blood group antigen precursor disaccharide + UDP + H+ | CCO-CYTOSOL | 2.4.1.86 | B3GALT5 or B3GALT1 | -
2_46_4_46_1_46_65_45_RXN: 2.4.1.65-RXN | GDP-beta-L-fucose + a type 1 histo-blood group antigen precursor disaccharide ⇌ a Lewis a epitope + GDP + H+ | CCO-CYTOSOL | 2.4.1.65 | FUT3 | -
RXN_45_18234: RXN-18234 | GDP-beta-L-fucose + a type 1 histo-blood group antigen precursor disaccharide ⇌ an H type 1 histo-blood group antigen + GDP + H+ | CCO-CYTOSOL | 2.4.1.69 | FUT2 | -
RXN_45_18252: RXN-18252 | GDP-beta-L-fucose + an H type 1 histo-blood group antigen ⇌ a Lewis b epitope + GDP + H+ | CCO-CYTOSOL | 2.4.1.65 | FUT3 | -
RXN_45_18246: RXN-18246 | GDP-beta-L-fucose + a B type 1 histo-blood group antigen ⇌ a B (Lewis b) histo-blood group epitope + GDP + H+ | CCO-CYTOSOL | 2.4.1.65 | FUT3 | -
RXN_45_18257: RXN-18257 | GDP-beta-L-fucose + an N-acetyl-alpha-neuraminyl-(2->3)-beta-D-galactosyl-(1->3)-N-acetyl-beta-D-glucosaminyl-R ⇌ a sialyl-Lewis a epitope + H+ + GDP | CCO-CYTOSOL | 2.4.1.65 | FUT3 | -
RXN_45_18247: RXN-18247 | GDP-beta-L-fucose + an A type 1 histo-blood group antigen ⇌ an N-acetyl-alpha-D-galactosaminyl-(1,4)[alpha-L-fucosyl-(1,2)]-beta-D-galactosyl-(1,3)-[alpha-L-fucosyl-(1,4)]-N-acetyl-beta-D-glucosamine-(1->protein] + GDP + H+ | CCO-CYTOSOL | 2.4.1.65 | FUT3 | -

Genes: B3GALT5, B3GALT1, FUT3, FUT2